AGORA2 Escherichia coli DEC4F: Transport, periplasmatic (part 5 of 5)
Organism: Escherichia coli DEC4F
1136 reactions.

920. beta-glucuronidase reaction product export SKF 104557  (N-Despropyl Ropinirole), periplasmatic
   SKF 104557 (N-Despropyl Ropinirole) [cytosol] => SKF 104557 (N-Despropyl Ropinirole) [periplasm]

921. SKF 104557  (N-Despropyl Ropinirole) diffusion extracellular to periplasm
   SKF 104557 (N-Despropyl Ropinirole) [extracellular space] <=> SKF 104557 (N-Despropyl Ropinirole) [periplasm]

922. SKF 96990 Glucuronide diffusion extracellular to periplasm
   SKF 96990 Glucuronide [extracellular space] <=> SKF 96990 Glucuronide [periplasm]

923. Glucuronate transport in via proton symport SKF 96990 Glucuronide, periplasmatic
   H+ [periplasm] + SKF 96990 Glucuronide [periplasm] => H+ [cytosol] + SKF 96990 Glucuronide [cytosol]

924. beta-glucuronidase reaction product export SKF 96990, periplasmatic
   SKF 96990 [cytosol] => SKF 96990 [periplasm]

925. SKF 96990 diffusion extracellular to periplasm
   SKF 96990 [extracellular space] <=> SKF 96990 [periplasm]

926. SKF 89124 Glucuronide diffusion extracellular to periplasm
   SKF 89124 Glucuronide [extracellular space] <=> SKF 89124 Glucuronide [periplasm]

927. Glucuronate transport in via proton symport SKF 89124 Glucuronide, periplasmatic
   H+ [periplasm] + SKF 89124 Glucuronide [periplasm] => H+ [cytosol] + SKF 89124 Glucuronide [cytosol]

928. beta-glucuronidase reaction product export Hydroxy Ropinirole, periplasmatic
   Hydroxy Ropinirole [cytosol] => Hydroxy Ropinirole [periplasm]

929. Hydroxy Ropinirole diffusion extracellular to periplasm
   Hydroxy Ropinirole [extracellular space] <=> Hydroxy Ropinirole [periplasm]

930. rosuvastatin-glucuronide diffusion extracellular to periplasm
   rosuvastatin-glucuronide [extracellular space] <=> rosuvastatin-glucuronide [periplasm]

931. Glucuronate transport in via proton symport rosuvastatin-glucuronide, periplasmatic
   H+ [periplasm] + rosuvastatin-glucuronide [periplasm] => H+ [cytosol] + rosuvastatin-glucuronide [cytosol]

932. beta-glucuronidase reaction product export rosuvastatin, periplasmatic
   rosuvastatin [cytosol] => rosuvastatin [periplasm]

933. rosuvastatin diffusion extracellular to periplasm
   rosuvastatin [extracellular space] <=> rosuvastatin [periplasm]

934. R-6-Hydroxywarfarin Glucuronate diffusion extracellular to periplasm
   R-6-Hydroxywarfarin Glucuronate [extracellular space] <=> R-6-Hydroxywarfarin Glucuronate [periplasm]

935. Glucuronate transport in via proton symport R-6-Hydroxywarfarin Glucuronate, periplasmatic
   R-6-Hydroxywarfarin Glucuronate [periplasm] + H+ [periplasm] => R-6-Hydroxywarfarin Glucuronate [cytosol] + H+ [cytosol]

936. beta-glucuronidase reaction product export R-6-Hydroxywarfarin, periplasmatic
   R-6-Hydroxywarfarin [cytosol] => R-6-Hydroxywarfarin [periplasm]

937. R-6-Hydroxywarfarin diffusion extracellular to periplasm
   R-6-Hydroxywarfarin [extracellular space] <=> R-6-Hydroxywarfarin [periplasm]

938. R-7-Hydroxy Warfarin Glucuronate diffusion extracellular to periplasm
   R-7-Hydroxy Warfarin Glucuronate [extracellular space] <=> R-7-Hydroxy Warfarin Glucuronate [periplasm]

939. Glucuronate transport in via proton symport R-7-Hydroxy Warfarin Glucuronate, periplasmatic
   R-7-Hydroxy Warfarin Glucuronate [periplasm] + H+ [periplasm] => R-7-Hydroxy Warfarin Glucuronate [cytosol] + H+ [cytosol]

940. beta-glucuronidase reaction product export R-7-Hydroxywarfarin, periplasmatic
   R-7-Hydroxywarfarin [cytosol] => R-7-Hydroxywarfarin [periplasm]

941. R-7-Hydroxywarfarin diffusion extracellular to periplasm
   R-7-Hydroxywarfarin [extracellular space] <=> R-7-Hydroxywarfarin [periplasm]

942. R-8-Hydroxywarfarin Glucuronate diffusion extracellular to periplasm
   R-8-Hydroxywarfarin Glucuronate [extracellular space] <=> R-8-Hydroxywarfarin Glucuronate [periplasm]

943. Glucuronate transport in via proton symport R-8-Hydroxywarfarin Glucuronate, periplasmatic
   R-8-Hydroxywarfarin Glucuronate [periplasm] + H+ [periplasm] => R-8-Hydroxywarfarin Glucuronate [cytosol] + H+ [cytosol]

944. beta-glucuronidase reaction product export R-8-Hydroxywarfarin, periplasmatic
   R-8-Hydroxywarfarin [cytosol] => R-8-Hydroxywarfarin [periplasm]

945. R-8-Hydroxywarfarin diffusion extracellular to periplasm
   R-8-Hydroxywarfarin [extracellular space] <=> R-8-Hydroxywarfarin [periplasm]

946. Salicin diffusion extracellular to periplasm
   Salicin [extracellular space] <=> Salicin [periplasm]

947. salicin transport via PEP:Pyr PTS, periplasmatic
   Phosphoenolpyruvate [cytosol] + Salicin [periplasm] => Pyruvate [cytosol] + Salicin 6-phosphate [cytosol]

948. D-glucitol diffusion extracellular to periplasm
   D-glucitol [extracellular space] <=> D-glucitol [periplasm]

949. D sorbitol transport via PEPPyr PTS, periplasmatic
   Phosphoenolpyruvate [cytosol] + D-glucitol [periplasm] => Pyruvate [cytosol] + D-Sorbitol 6-phosphate [cytosol]

950. beta-glucuronidase reaction product export Sb-611855 (Intermediate Of M3), periplasmatic
   Sb-611855 (Intermediate Of M3) [cytosol] => Sb-611855 (Intermediate Of M3) [periplasm]

951. Sb-611855 (Intermediate Of M3) diffusion extracellular to periplasm
   Sb-611855 (Intermediate Of M3) [extracellular space] <=> Sb-611855 (Intermediate Of M3) [periplasm]

952. beta-glucuronidase reaction product export Sb_Y (Intermediate Of M4), periplasmatic
   Sb_Y (Intermediate Of M4) [cytosol] => Sb_Y (Intermediate Of M4) [periplasm]

953. Sb_Y (Intermediate Of M4) diffusion extracellular to periplasm
   Sb_Y (Intermediate Of M4) [extracellular space] <=> Sb_Y (Intermediate Of M4) [periplasm]

954. SCH 488128 diffusion extracellular to periplasm
   SCH 488128 [extracellular space] <=> SCH 488128 [periplasm]

955. Glucuronate transport in via proton symport SCH 488128, periplasmatic
   H+ [periplasm] + SCH 488128 [periplasm] => H+ [cytosol] + SCH 488128 [cytosol]

956. SCH 57871 Glucuronide diffusion extracellular to periplasm
   SCH 57871 Glucuronide [extracellular space] <=> SCH 57871 Glucuronide [periplasm]

957. Glucuronate transport in via proton symport SCH 57871 Glucuronide, periplasmatic
   H+ [periplasm] + SCH 57871 Glucuronide [periplasm] => H+ [cytosol] + SCH 57871 Glucuronide [cytosol]

958. beta-glucuronidase reaction product export SCH 57871, periplasmatic
   SCH 57871 [cytosol] => SCH 57871 [periplasm]

959. SCH 57871 diffusion extracellular to periplasm
   SCH 57871 [extracellular space] <=> SCH 57871 [periplasm]

960. selenite diffusion extracellular to periplasm
   selenite [extracellular space] <=> selenite [periplasm]

961. selenate diffusion extracellular to periplasm
   selenate [extracellular space] <=> selenate [periplasm]

962. D-serine diffusion extracellular to periplasm
   D-serine [extracellular space] <=> D-serine [periplasm]

963. d_Serine transport via proton symport, periplasmatic
   H+ [periplasm] + D-serine [periplasm] <=> H+ [cytosol] + D-serine [cytosol]

964. L-serine diffusion extracellular to periplasm
   L-serine [extracellular space] <=> L-serine [periplasm]

965. Major Facilitator (Mfs) Tcdb:2.A.18.8.1, periplasmatic
   H+ [periplasm] + L-serine [periplasm] => H+ [cytosol] + L-serine [cytosol]

966. Major Facilitator (Mfs) Tcdb:2.A.1.44.1, periplasmatic
   L-serine [periplasm] <=> L-serine [cytosol]

967. Nw 1689 Acyl Glucuronide diffusion extracellular to periplasm
   Nw 1689 Acyl Glucuronide [extracellular space] <=> Nw 1689 Acyl Glucuronide [periplasm]

968. Glucuronate transport in via proton symport Nw 1689 Acyl Glucuronide, periplasmatic
   H+ [periplasm] + Nw 1689 Acyl Glucuronide [periplasm] => H+ [cytosol] + Nw 1689 Acyl Glucuronide [cytosol]

969. beta-glucuronidase reaction product export Nw 1689 (N-Dealkylated Safinamide), periplasmatic
   Nw 1689 (N-Dealkylated Safinamide) [cytosol] => Nw 1689 (N-Dealkylated Safinamide) [periplasm]

970. Nw 1689 (N-Dealkylated Safinamide) diffusion extracellular to periplasm
   Nw 1689 (N-Dealkylated Safinamide) [extracellular space] <=> Nw 1689 (N-Dealkylated Safinamide) [periplasm]

971. Sulfathiazole Glucuronide diffusion extracellular to periplasm
   Sulfathiazole Glucuronide [extracellular space] <=> Sulfathiazole Glucuronide [periplasm]

972. Glucuronate transport in via proton symport Sulfathiazole Glucuronide, periplasmatic
   H+ [periplasm] + Sulfathiazole Glucuronide [periplasm] => H+ [cytosol] + Sulfathiazole Glucuronide [cytosol]

973. beta-glucuronidase reaction product export Sulfathiazole, periplasmatic
   Sulfathiazole [cytosol] => Sulfathiazole [periplasm]

974. Sulfathiazole diffusion extracellular to periplasm
   Sulfathiazole [extracellular space] <=> Sulfathiazole [periplasm]

975. Siroheme diffusion extracellular to periplasm
   Siroheme [extracellular space] <=> Siroheme [periplasm]

976. Siroheme transport via ABC system, periplasmatic
   ATP [cytosol] + H2O [cytosol] + Siroheme [periplasm] => ADP [cytosol] + H+ [cytosol] + phosphate [cytosol] + Siroheme [cytosol]

977. simvastatin-acyl-glucuronide diffusion extracellular to periplasm
   simvastatin-acyl-glucuronide [extracellular space] <=> simvastatin-acyl-glucuronide [periplasm]

978. Glucuronate transport in via proton symport simvastatin-acyl-glucuronide, periplasmatic
   H+ [periplasm] + simvastatin-acyl-glucuronide [periplasm] => H+ [cytosol] + simvastatin-acyl-glucuronide [cytosol]

979. 2-Sulfamoylacetylphenol Glucuronide diffusion extracellular to periplasm
   2-Sulfamoylacetylphenol Glucuronide [extracellular space] <=> 2-Sulfamoylacetylphenol Glucuronide [periplasm]

980. Glucuronate transport in via proton symport 2-Sulfamoylacetylphenol Glucuronide, periplasmatic
   H+ [periplasm] + 2-Sulfamoylacetylphenol Glucuronide [periplasm] => H+ [cytosol] + 2-Sulfamoylacetylphenol Glucuronide [cytosol]

981. beta-glucuronidase reaction product export 2-Sulfamoylacetylphenol, periplasmatic
   2-Sulfamoylacetylphenol [cytosol] => 2-Sulfamoylacetylphenol [periplasm]

982. 2-Sulfamoylacetylphenol diffusion extracellular to periplasm
   2-Sulfamoylacetylphenol [extracellular space] <=> 2-Sulfamoylacetylphenol [periplasm]

983. beta-glucuronidase reaction product export simvastatin dihydroxy acid form, periplasmatic
   simvastatin dihydroxy acid form [cytosol] => simvastatin dihydroxy acid form [periplasm]

984. simvastatin dihydroxy acid form diffusion extracellular to periplasm
   simvastatin dihydroxy acid form [extracellular space] <=> simvastatin dihydroxy acid form [periplasm]

985. SN38 glucuronide diffusion extracellular to periplasm
   SN38 glucuronide [extracellular space] <=> SN38 glucuronide [periplasm]

986. Glucuronate transport in via proton symport SN38 glucuronide, periplasmatic
   H+ [periplasm] + SN38 glucuronide [periplasm] => H+ [cytosol] + SN38 glucuronide [cytosol]

987. beta-glucuronidase reaction product export SN-38 (active metabolite of irinotecan), periplasmatic
   SN-38 [cytosol] => SN-38 [periplasm]

988. SN-38 diffusion extracellular to periplasm
   SN-38 [extracellular space] <=> SN-38 [periplasm]

989. sulfate diffusion extracellular to periplasm
   sulfate [extracellular space] <=> sulfate [periplasm]

990. sulfate transport in via proton symport, periplasmatic
   H+ [periplasm] + sulfate [periplasm] <=> H+ [cytosol] + sulfate [cytosol]

991. sulfate transport via ABC system, periplasmatic, EC 3.6.3.25
   ATP [cytosol] + H2O [cytosol] + sulfate [periplasm] => ADP [cytosol] + H+ [cytosol] + phosphate [cytosol] + sulfate [cytosol]

992. Spermidine diffusion extracellular to periplasm
   Spermidine [extracellular space] <=> Spermidine [periplasm]

993. spermidine transport via ABC system, periplasmatic, EC 3.6.3.31
   ATP [cytosol] + H2O [cytosol] + Spermidine [periplasm] => ADP [cytosol] + H+ [cytosol] + phosphate [cytosol] + Spermidine [cytosol]

994. Sulfinpyrazone Glucuronide diffusion extracellular to periplasm
   Sulfinpyrazone Glucuronide [extracellular space] <=> Sulfinpyrazone Glucuronide [periplasm]

995. Glucuronate transport in via proton symport Sulfinpyrazone Glucuronide, periplasmatic
   H+ [periplasm] + Sulfinpyrazone Glucuronide [periplasm] => H+ [cytosol] + Sulfinpyrazone Glucuronide [cytosol]

996. Sulfinpyrazone Sulfone Glucuronide diffusion extracellular to periplasm
   Sulfinpyrazone Sulfone Glucuronide [extracellular space] <=> Sulfinpyrazone Sulfone Glucuronide [periplasm]

997. Glucuronate transport in via proton symport Sulfinpyrazone Sulfone Glucuronide, periplasmatic
   H+ [periplasm] + Sulfinpyrazone Sulfone Glucuronide [periplasm] => H+ [cytosol] + Sulfinpyrazone Sulfone Glucuronide [cytosol]

998. beta-glucuronidase reaction product export Sulfinpyrazone Sulfone, periplasmatic
   Sulfinpyrazone Sulfone [cytosol] => Sulfinpyrazone Sulfone [periplasm]

999. Sulfinpyrazone Sulfone diffusion extracellular to periplasm
   Sulfinpyrazone Sulfone [extracellular space] <=> Sulfinpyrazone Sulfone [periplasm]

1000. beta-glucuronidase reaction product export Sulfinpyrazone, periplasmatic
   Sulfinpyrazone [cytosol] => Sulfinpyrazone [periplasm]

1001. Sulfinpyrazone diffusion extracellular to periplasm
   Sulfinpyrazone [extracellular space] <=> Sulfinpyrazone [periplasm]

1002. Sitagliptin M3 (Ether Glucuronide Conjugate Of A Hydroxylated Derivative) diffusion extracellular to periplasm
   Sitagliptin M3 (Ether Glucuronide Conjugate Of A Hydroxylated Derivative) [extracellular space] <=> Sitagliptin M3 (Ether Glucuronide Conjugate Of A Hydroxylated Derivative) [periplasm]

1003. Glucuronate transport in via proton symport Sitagliptin M3 (Ether Glucuronide Conjugate Of A Hydroxylated Derivative), periplasm... <Preview truncated at 128 characters>
   H+ [periplasm] + Sitagliptin M3 (Ether Glucuronide Conjugate Of A Hydroxylated Derivative) [periplasm] => H+ [cytosol] + Sitagliptin M3 (Ether Glucuronide Conjugate Of A Hydroxylated Derivative) [cytosol]

1004. Sitagliptin M4 (N-Carbomyl Glucuronide Conjugate) diffusion extracellular to periplasm
   Sitagliptin M4 (N-Carbomyl Glucuronide Conjugate) [extracellular space] <=> Sitagliptin M4 (N-Carbomyl Glucuronide Conjugate) [periplasm]

1005. Glucuronate transport in via proton symport Sitagliptin M4 (N-Carbomyl Glucuronide Conjugate), periplasmatic
   H+ [periplasm] + Sitagliptin M4 (N-Carbomyl Glucuronide Conjugate) [periplasm] => H+ [cytosol] + Sitagliptin M4 (N-Carbomyl Glucuronide Conjugate) [cytosol]

1006. beta-glucuronidase reaction product export Sitagliptin, periplasmatic
   Sitagliptin [cytosol] => Sitagliptin [periplasm]

1007. Sitagliptin diffusion extracellular to periplasm
   Sitagliptin [extracellular space] <=> Sitagliptin [periplasm]

1008. Sucrose diffusion extracellular to periplasm
   Sucrose [extracellular space] <=> Sucrose [periplasm]

1009. sucrose transport via PEP:Pyr PTS, periplasmatic
   Phosphoenolpyruvate [cytosol] + Sucrose [periplasm] => Pyruvate [cytosol] + Sucrose 6-phosphate [cytosol]

1010. sulfoacetate diffusion extracellular to periplasm
   sulfoacetate [extracellular space] <=> sulfoacetate [periplasm]

1011. sulfoacetate transport via ABC system, periplasmatic
   ATP [cytosol] + H2O [cytosol] + sulfoacetate [periplasm] => ADP [cytosol] + H+ [cytosol] + phosphate [cytosol] + sulfoacetate [cytosol]

1012. S-4-Hydroxywarfarin Glucuronate diffusion extracellular to periplasm
   S-4-Hydroxywarfarin Glucuronate [extracellular space] <=> S-4-Hydroxywarfarin Glucuronate [periplasm]

1013. Glucuronate transport in via proton symport S-4-Hydroxywarfarin Glucuronate, periplasmatic
   S-4-Hydroxywarfarin Glucuronate [periplasm] + H+ [periplasm] => S-4-Hydroxywarfarin Glucuronate [cytosol] + H+ [cytosol]

1014. beta-glucuronidase reaction product export S-4-Hydroxywarfarin, periplasmatic
   S-4-Hydroxywarfarin [cytosol] => S-4-Hydroxywarfarin [periplasm]

1015. S-4-Hydroxywarfarin diffusion extracellular to periplasm
   S-4-Hydroxywarfarin [extracellular space] <=> S-4-Hydroxywarfarin [periplasm]

1016. S-6-Hydroxywarfarin Glucuronate diffusion extracellular to periplasm
   S-6-Hydroxywarfarin Glucuronate [extracellular space] <=> S-6-Hydroxywarfarin Glucuronate [periplasm]

1017. Glucuronate transport in via proton symport S-6-Hydroxywarfarin Glucuronate, periplasmatic
   S-6-Hydroxywarfarin Glucuronate [periplasm] + H+ [periplasm] => S-6-Hydroxywarfarin Glucuronate [cytosol] + H+ [cytosol]

1018. beta-glucuronidase reaction product export S-6-Hydroxywarfarin, periplasmatic
   S-6-Hydroxywarfarin [cytosol] => S-6-Hydroxywarfarin [periplasm]

1019. S-6-Hydroxywarfarin diffusion extracellular to periplasm
   S-6-Hydroxywarfarin [extracellular space] <=> S-6-Hydroxywarfarin [periplasm]

1020. D-Tagaturonate diffusion extracellular to periplasm
   D-Tagaturonate [extracellular space] <=> D-Tagaturonate [periplasm]

1021. D-Tagaturonate transport via ABC system, periplasmatic
   ATP [cytosol] + H2O [cytosol] + D-Tagaturonate [periplasm] => ADP [cytosol] + H+ [cytosol] + phosphate [cytosol] + D-Tagaturonate [cytosol]

1022. N-(2-Methyl-3-Chlorophenyl)-Anthranilic Acid diffusion extracellular to periplasm
   N-(2-Methyl-3-Chlorophenyl)-Anthranilic Acid [extracellular space] <=> N-(2-Methyl-3-Chlorophenyl)-Anthranilic Acid [periplasm]

1023. Glucuronate transport in via proton symport N-(2-Methyl-3-Chlorophenyl)-Anthranilic Acid, periplasmatic
   H+ [periplasm] + N-(2-Methyl-3-Chlorophenyl)-Anthranilic Acid [periplasm] => H+ [cytosol] + N-(2-Methyl-3-Chlorophenyl)-Anthranilic Acid [cytosol]

1024. Taurine diffusion extracellular to periplasm
   Taurine [extracellular space] <=> Taurine [periplasm]

1025. taurine transport via ABC system, periplasmatic, EC 3.6.3.36
   ATP [cytosol] + H2O [cytosol] + Taurine [periplasm] => ADP [cytosol] + H+ [cytosol] + phosphate [cytosol] + Taurine [cytosol]

1026. Taurocholate diffusion extracellular to periplasm
   taurocholate [extracellular space] <=> taurocholate [periplasm]

1027. taurochenodeoxycholate diffusion extracellular to periplasm
   taurochenodeoxycholate [extracellular space] <=> taurochenodeoxycholate [periplasm]

1028. Taurodeoxycholic acid diffusion extracellular to periplasm
   Taurodeoxycholic acid [extracellular space] <=> Taurodeoxycholic acid [periplasm]

1029. Troglitazone Glucuronide diffusion extracellular to periplasm
   Troglitazone Glucuronide [extracellular space] <=> Troglitazone Glucuronide [periplasm]

1030. Glucuronate transport in via proton symport Troglitazone Glucuronide, periplasmatic
   H+ [periplasm] + Troglitazone Glucuronide [periplasm] => H+ [cytosol] + Troglitazone Glucuronide [cytosol]

1031. beta-glucuronidase reaction product export Troglitazone, periplasmatic
   Troglitazone [cytosol] => Troglitazone [periplasm]

1032. Troglitazone diffusion extracellular to periplasm
   Troglitazone [extracellular space] <=> Troglitazone [periplasm]

1033. Tetrahydrofolate secretion, periplasmatic
   5,6,7,8-Tetrahydrofolate [cytosol] => 5,6,7,8-Tetrahydrofolate [periplasm]

1034. 5,6,7,8-Tetrahydrofolate diffusion extracellular to periplasm
   5,6,7,8-Tetrahydrofolate [extracellular space] <=> 5,6,7,8-Tetrahydrofolate [periplasm]

1035. Thiamin diffusion extracellular to periplasm
   Thiamin [extracellular space] <=> Thiamin [periplasm]

1036. thiamine transport via ABC system, periplasmatic
   ATP [cytosol] + H2O [cytosol] + Thiamin [periplasm] => ADP [cytosol] + H+ [cytosol] + phosphate [cytosol] + Thiamin [cytosol]

1037. Thiamine export via diffusion, periplasmatic
   Thiamin [cytosol] => Thiamin [periplasm]

1038. L-threonine diffusion extracellular to periplasm
   L-threonine [extracellular space] <=> L-threonine [periplasm]

1039. L-threonine reversible transport via proton symport, periplasmatic
   H+ [periplasm] + L-threonine [periplasm] <=> H+ [cytosol] + L-threonine [cytosol]

1040. beta-glucuronidase reaction product export thiomethyl-sulphoxide-conjugate-acetaminophen, periplasmatic
   thiomethyl-sulphoxide-conjugate-acetaminophen [cytosol] => thiomethyl-sulphoxide-conjugate-acetaminophen [periplasm]

1041. thiomethyl-sulphoxide-conjugate-acetaminophen diffusion extracellular to periplasm
   thiomethyl-sulphoxide-conjugate-acetaminophen [extracellular space] <=> thiomethyl-sulphoxide-conjugate-acetaminophen [periplasm]

1042. Thymidine diffusion extracellular to periplasm
   Thymidine [extracellular space] <=> Thymidine [periplasm]

1043. Thymidine Transport in via Proton Symport Reversible, periplasmatic
   H+ [periplasm] + Thymidine [periplasm] <=> H+ [cytosol] + Thymidine [cytosol]

1044. Thymidine Transport in via Sodium Symport, periplasmatic
   Sodium [periplasm] + Thymidine [periplasm] => Sodium [cytosol] + Thymidine [cytosol]

1045. beta-glucuronidase reaction product export Tolfenamic Acid 1A, periplasmatic
   Tolfenamic Acid 1A [cytosol] => Tolfenamic Acid 1A [periplasm]

1046. Tolfenamic Acid 1A diffusion extracellular to periplasm
   Tolfenamic Acid 1A [extracellular space] <=> Tolfenamic Acid 1A [periplasm]

1047. beta-glucuronidase reaction product export Tolfenamic Acid 1B, periplasmatic
   Tolfenamic Acid 1B [cytosol] => Tolfenamic Acid 1B [periplasm]

1048. Tolfenamic Acid 1B diffusion extracellular to periplasm
   Tolfenamic Acid 1B [extracellular space] <=> Tolfenamic Acid 1B [periplasm]

1049. beta-glucuronidase reaction product export Tolfenamic Acid 1X, periplasmatic
   Tolfenamic Acid 1X [cytosol] => Tolfenamic Acid 1X [periplasm]

1050. Tolfenamic Acid 1X diffusion extracellular to periplasm
   Tolfenamic Acid 1X [extracellular space] <=> Tolfenamic Acid 1X [periplasm]

1051. beta-glucuronidase reaction product export Tolfenamic Acid 2A, periplasmatic
   Tolfenamic Acid 2A [cytosol] => Tolfenamic Acid 2A [periplasm]

1052. Tolfenamic Acid 2A diffusion extracellular to periplasm
   Tolfenamic Acid 2A [extracellular space] <=> Tolfenamic Acid 2A [periplasm]

1053. beta-glucuronidase reaction product export Tolfenamic Acid 2, periplasmatic
   Tolfenamic Acid 2 [cytosol] => Tolfenamic Acid 2 [periplasm]

1054. Tolfenamic Acid 2 diffusion extracellular to periplasm
   Tolfenamic Acid 2 [extracellular space] <=> Tolfenamic Acid 2 [periplasm]

1055. beta-glucuronidase reaction product export Tolfenamic Acid 3, periplasmatic
   Tolfenamic Acid 3 [cytosol] => Tolfenamic Acid 3 [periplasm]

1056. Tolfenamic Acid 3 diffusion extracellular to periplasm
   Tolfenamic Acid 3 [extracellular space] <=> Tolfenamic Acid 3 [periplasm]

1057. beta-glucuronidase reaction product export Tolfenamic Acid 4, periplasmatic
   Tolfenamic Acid 4 [cytosol] => Tolfenamic Acid 4 [periplasm]

1058. Tolfenamic Acid 4 diffusion extracellular to periplasm
   Tolfenamic Acid 4 [extracellular space] <=> Tolfenamic Acid 4 [periplasm]

1059. N-(2-Hydroxymethyl-3-Chlorophenyl)-Anthranilic Acid  diffusion extracellular to periplasm
   N-(2-Hydroxymethyl-3-Chlorophenyl)-Anthranilic Acid [extracellular space] <=> N-(2-Hydroxymethyl-3-Chlorophenyl)-Anthranilic Acid [periplasm]

1060. Glucuronate transport in via proton symport N-(2-Hydroxymethyl-3-Chlorophenyl)-Anthranilic Acid, periplasmatic
   H+ [periplasm] + N-(2-Hydroxymethyl-3-Chlorophenyl)-Anthranilic Acid [periplasm] => H+ [cytosol] + N-(2-Hydroxymethyl-3-Chlorophenyl)-Anthranilic Acid [cytosol]

1061. N-(2-Hydroxymethyl-3-Chloro-4-Hydroxyphenyl)-Anthranilic Acid  diffusion extracellular to periplasm
   N-(2-Hydroxymethyl-3-Chloro-4-Hydroxyphenyl)-Anthranilic Acid [extracellular space] <=> N-(2-Hydroxymethyl-3-Chloro-4-Hydroxyphenyl)-Anthranilic Acid [periplasm]

1062. Glucuronate transport in via proton symport N-(2-Hydroxymethyl-3-Chloro-4-Hydroxyphenyl)-Anthranilic Acid, periplasmatic
   H+ [periplasm] + N-(2-Hydroxymethyl-3-Chloro-4-Hydroxyphenyl)-Anthranilic Acid [periplasm] => H+ [cytosol] + N-(2-Hydroxymethyl-3-Chloro-4-Hydroxyphenyl)-Anthranilic Acid [cytosol]

1063. N-(2-Formyl-3-Chlorophenyl) Anthranilic Acid  diffusion extracellular to periplasm
   N-(2-Formyl-3-Chlorophenyl) Anthranilic Acid [extracellular space] <=> N-(2-Formyl-3-Chlorophenyl) Anthranilic Acid [periplasm]

1064. Glucuronate transport in via proton symport N-(2-Formyl-3-Chlorophenyl) Anthranilic Acid, periplasmatic
   H+ [periplasm] + N-(2-Formyl-3-Chlorophenyl) Anthranilic Acid [periplasm] => H+ [cytosol] + N-(2-Formyl-3-Chlorophenyl) Anthranilic Acid [cytosol]

1065. Tolfenamic Acid M4A diffusion extracellular to periplasm
   Tolfenamic Acid M4A [extracellular space] <=> Tolfenamic Acid M4A [periplasm]

1066. Glucuronate transport in via proton symport Tolfenamic Acid M4A, periplasmatic
   H+ [periplasm] + Tolfenamic Acid M4A [periplasm] => H+ [cytosol] + Tolfenamic Acid M4A [cytosol]

1067. N-(2-Methyl-3- Chloro-4-Hydroxyphenyl)-Anthranilic Acid  diffusion extracellular to periplasm
   N-(2-Methyl-3- Chloro-4-Hydroxyphenyl)-Anthranilic Acid [extracellular space] <=> N-(2-Methyl-3- Chloro-4-Hydroxyphenyl)-Anthranilic Acid [periplasm]

1068. Glucuronate transport in via proton symport N-(2-Methyl-3- Chloro-4-Hydroxyphenyl)-Anthranilic Acid, periplasmatic
   H+ [periplasm] + N-(2-Methyl-3- Chloro-4-Hydroxyphenyl)-Anthranilic Acid [periplasm] => H+ [cytosol] + N-(2-Methyl-3- Chloro-4-Hydroxyphenyl)-Anthranilic Acid [cytosol]

1069. Tolfenamic Acid M5A diffusion extracellular to periplasm
   Tolfenamic Acid M5A [extracellular space] <=> Tolfenamic Acid M5A [periplasm]

1070. Glucuronate transport in via proton symport Tolfenamic Acid M5A, periplasmatic
   H+ [periplasm] + Tolfenamic Acid M5A [periplasm] => H+ [cytosol] + Tolfenamic Acid M5A [cytosol]

1071. Tolfenamic Acid M5B diffusion extracellular to periplasm
   Tolfenamic Acid M5B [extracellular space] <=> Tolfenamic Acid M5B [periplasm]

1072. Glucuronate transport in via proton symport Tolfenamic Acid M5B, periplasmatic
   H+ [periplasm] + Tolfenamic Acid M5B [periplasm] => H+ [cytosol] + Tolfenamic Acid M5B [cytosol]

1073. N-(2-Methyl-3-Chloro-5-Hydroxyphenyl)-Anthranilic Acid  diffusion extracellular to periplasm
   N-(2-Methyl-3-Chloro-5-Hydroxyphenyl)-Anthranilic Acid [extracellular space] <=> N-(2-Methyl-3-Chloro-5-Hydroxyphenyl)-Anthranilic Acid [periplasm]

1074. Glucuronate transport in via proton symport N-(2-Methyl-3-Chloro-5-Hydroxyphenyl)-Anthranilic Acid, periplasmatic
   H+ [periplasm] + N-(2-Methyl-3-Chloro-5-Hydroxyphenyl)-Anthranilic Acid [periplasm] => H+ [cytosol] + N-(2-Methyl-3-Chloro-5-Hydroxyphenyl)-Anthranilic Acid [cytosol]

1075. beta-glucuronidase reaction product export N-(2-Methyl-3-Chloro-5-Hydroxyphenyl)-Anthranilic Acid, periplasmatic
   N-(2-Methyl-3-Chloro-5-Hydroxyphenyl)-Anthranilic Acid [cytosol] => N-(2-Methyl-3-Chloro-5-Hydroxyphenyl)-Anthranilic Acid [periplasm]

1076. N-(2-Carboxy-3-Chlorophenyl)-Anthranilic Acid  diffusion extracellular to periplasm
   N-(2-Carboxy-3-Chlorophenyl)-Anthranilic Acid [extracellular space] <=> N-(2-Carboxy-3-Chlorophenyl)-Anthranilic Acid [periplasm]

1077. Glucuronate transport in via proton symport N-(2-Carboxy-3-Chlorophenyl)-Anthranilic Acid, periplasmatic
   H+ [periplasm] + N-(2-Carboxy-3-Chlorophenyl)-Anthranilic Acid [periplasm] => H+ [cytosol] + N-(2-Carboxy-3-Chlorophenyl)-Anthranilic Acid [cytosol]

1078. N-(2-Methyl-3-Chloro-4-Metoxyphenyl)-Anthranilic Acid  diffusion extracellular to periplasm
   N-(2-Methyl-3-Chloro-4-Metoxyphenyl)-Anthranilic Acid [extracellular space] <=> N-(2-Methyl-3-Chloro-4-Metoxyphenyl)-Anthranilic Acid [periplasm]

1079. Glucuronate transport in via proton symport N-(2-Methyl-3-Chloro-4-Metoxyphenyl)-Anthranilic Acid, periplasmatic
   H+ [periplasm] + N-(2-Methyl-3-Chloro-4-Metoxyphenyl)-Anthranilic Acid [periplasm] => H+ [cytosol] + N-(2-Methyl-3-Chloro-4-Metoxyphenyl)-Anthranilic Acid [cytosol]

1080. beta-glucuronidase reaction product export Tolfenamic Acid, periplasmatic
   Tolfenamic Acid [cytosol] => Tolfenamic Acid [periplasm]

1081. Tolfenamic Acid diffusion extracellular to periplasm
   Tolfenamic Acid [extracellular space] <=> Tolfenamic Acid [periplasm]

1082. Telmisartan Glucuronide diffusion extracellular to periplasm
   Telmisartan Glucuronide [extracellular space] <=> Telmisartan Glucuronide [periplasm]

1083. Glucuronate transport in via proton symport Telmisartan Glucuronide, periplasmatic
   H+ [periplasm] + Telmisartan Glucuronide [periplasm] => H+ [cytosol] + Telmisartan Glucuronide [cytosol]

1084. beta-glucuronidase reaction product export Telmisartan, periplasmatic
   Telmisartan [cytosol] => Telmisartan [periplasm]

1085. Telmisartan diffusion extracellular to periplasm
   Telmisartan [extracellular space] <=> Telmisartan [periplasm]

1086. beta-glucuronidase reaction product export thiomethyl-conjugate-acetaminophen, periplasmatic
   thiomethyl-conjugate-acetaminophen [cytosol] => thiomethyl-conjugate-acetaminophen [periplasm]

1087. thiomethyl-conjugate-acetaminophen diffusion extracellular to periplasm
   thiomethyl-conjugate-acetaminophen [extracellular space] <=> thiomethyl-conjugate-acetaminophen [periplasm]

1088. Trimethylamine N-oxide diffusion extracellular to periplasm
   Trimethylamine N-oxide [extracellular space] <=> Trimethylamine N-oxide [periplasm]

1089. trimethylamine diffusion extracellular to periplasm
   trimethylamine [extracellular space] <=> trimethylamine [periplasm]

1090. Tolcapone N-Acetyl Amino Glucuronide diffusion extracellular to periplasm
   Tolcapone N-Acetyl Amino Glucuronide [extracellular space] <=> Tolcapone N-Acetyl Amino Glucuronide [periplasm]

1091. Glucuronate transport in via proton symport Tolcapone N-Acetyl Amino Glucuronide, periplasmatic
   H+ [periplasm] + Tolcapone N-Acetyl Amino Glucuronide [periplasm] => H+ [cytosol] + Tolcapone N-Acetyl Amino Glucuronide [cytosol]

1092. beta-glucuronidase reaction product export Tolcapone N-Acetyl Amino Metabolite, periplasmatic
   Tolcapone N-Acetyl Amino Metabolite [cytosol] => Tolcapone N-Acetyl Amino Metabolite [periplasm]

1093. Tolcapone N-Acetyl Amino Metabolite diffusion extracellular to periplasm
   Tolcapone N-Acetyl Amino Metabolite [extracellular space] <=> Tolcapone N-Acetyl Amino Metabolite [periplasm]

1094. Tolcapone Amine Glucuronide diffusion extracellular to periplasm
   Tolcapone Amine Glucuronide [extracellular space] <=> Tolcapone Amine Glucuronide [periplasm]

1095. Glucuronate transport in via proton symport Tolcapone Amine Glucuronide, periplasmatic
   H+ [periplasm] + Tolcapone Amine Glucuronide [periplasm] => H+ [cytosol] + Tolcapone Amine Glucuronide [cytosol]

1096. beta-glucuronidase reaction product export Tolcapone Amine Derivative, periplasmatic
   Tolcapone Amine Derivative [cytosol] => Tolcapone Amine Derivative [periplasm]

1097. Tolcapone Amine Derivative diffusion extracellular to periplasm
   Tolcapone Amine Derivative [extracellular space] <=> Tolcapone Amine Derivative [periplasm]

1098. Tolcapone 3-Beta-D-Glucuronide diffusion extracellular to periplasm
   Tolcapone 3-Beta-D-Glucuronide [extracellular space] <=> Tolcapone 3-Beta-D-Glucuronide [periplasm]

1099. Glucuronate transport in via proton symport Tolcapone 3-Beta-D-Glucuronide, periplasmatic
   H+ [periplasm] + Tolcapone 3-Beta-D-Glucuronide [periplasm] => H+ [cytosol] + Tolcapone 3-Beta-D-Glucuronide [cytosol]

1100. beta-glucuronidase reaction product export Tolcapone?Ñ?è, periplasmatic
   Tolcapone [cytosol] => Tolcapone [periplasm]

1101. Tolcapone?Ñ?è diffusion extracellular to periplasm
   Tolcapone [extracellular space] <=> Tolcapone [periplasm]

1102. beta-glucuronidase reaction product export Tempol Hydroxylamine, periplasmatic
   Tempol Hydroxylamine [cytosol] => Tempol Hydroxylamine [periplasm]

1103. Tempol Hydroxylamine diffusion extracellular to periplasm
   Tempol Hydroxylamine [extracellular space] <=> Tempol Hydroxylamine [periplasm]

1104. Tempol 1-O-Glucuronide And 4-O-Glucoside diffusion extracellular to periplasm
   Tempol 1-O-Glucuronide And 4-O-Glucoside [extracellular space] <=> Tempol 1-O-Glucuronide And 4-O-Glucoside [periplasm]

1105. Glucuronate transport in via proton symport Tempol 1-O-Glucuronide And 4-O-Glucoside, periplasmatic
   H+ [periplasm] + Tempol 1-O-Glucuronide And 4-O-Glucoside [periplasm] => H+ [cytosol] + Tempol 1-O-Glucuronide And 4-O-Glucoside [cytosol]

1106. Tempol 4-O-Glucuronide diffusion extracellular to periplasm
   Tempol 4-O-Glucuronide [extracellular space] <=> Tempol 4-O-Glucuronide [periplasm]

1107. Glucuronate transport in via proton symport Tempol 4-O-Glucuronide, periplasmatic
   H+ [periplasm] + Tempol 4-O-Glucuronide [periplasm] => H+ [cytosol] + Tempol 4-O-Glucuronide [cytosol]

1108. beta-glucuronidase reaction product export Tempol 4-O-Glucoside, periplasmatic
   Tempol 4-O-Glucoside [cytosol] => Tempol 4-O-Glucoside [periplasm]

1109. Tempol 4-O-Glucoside diffusion extracellular to periplasm
   Tempol 4-O-Glucoside [extracellular space] <=> Tempol 4-O-Glucoside [periplasm]

1110. Trehalose diffusion extracellular to periplasm
   Trehalose [extracellular space] <=> Trehalose [periplasm]

1111. trehalose transport via PEP:Pyr PTS, periplasmatic, EC 2.7.1.69
   Phosphoenolpyruvate [cytosol] + Trehalose [periplasm] => Pyruvate [cytosol] + alpha,alpha-Trehalose 6-phosphate [cytosol]

1112. L-tryptophan diffusion extracellular to periplasm
   L-tryptophan [extracellular space] <=> L-tryptophan [periplasm]

1113. L-tryptophan reversible transport via proton symport, periplasmatic
   H+ [periplasm] + L-tryptophan [periplasm] <=> H+ [cytosol] + L-tryptophan [cytosol]

1114. thiomethyl-sulphoxide-acetaminophen-glucuronide diffusion extracellular to periplasm
   thiomethyl-sulphoxide-acetaminophen-glucuronide [extracellular space] <=> thiomethyl-sulphoxide-acetaminophen-glucuronide [periplasm]

1115. Glucuronate transport in via proton symport thiomethyl-sulphoxide-acetaminophen-glucuronide, periplasmatic
   H+ [periplasm] + thiomethyl-sulphoxide-acetaminophen-glucuronide [periplasm] => H+ [cytosol] + thiomethyl-sulphoxide-acetaminophen-glucuronide [cytosol]

1116. thiosulfate(2-) diffusion extracellular to periplasm
   thiosulfate(2-) [extracellular space] <=> thiosulfate(2-) [periplasm]

1117. thiosulfate transport via ABC system, periplasmatic, EC 3.6.3.25
   ATP [cytosol] + H2O [cytosol] + thiosulfate(2-) [periplasm] => ADP [cytosol] + H+ [cytosol] + phosphate [cytosol] + thiosulfate(2-) [cytosol]

1118. tetradecanoate (n-C14:0) diffusion extracellular to periplasm
   tetradecanoate (n-C14:0) [extracellular space] <=> tetradecanoate (n-C14:0) [periplasm]

1119. Tetradecanoate transport via proton symport, periplasmatic
   H+ [periplasm] + tetradecanoate (n-C14:0) [periplasm] => H+ [cytosol] + tetradecanoate (n-C14:0) [cytosol]

1120. L-tyrosine diffusion extracellular to periplasm
   L-tyrosine [extracellular space] <=> L-tyrosine [periplasm]

1121. L-tyrosine reversible transport via proton symport, periplasmatic
   H+ [periplasm] + L-tyrosine [periplasm] <=> H+ [cytosol] + L-tyrosine [cytosol]

1122. uracil diffusion extracellular to periplasm
   uracil [extracellular space] <=> uracil [periplasm]

1123. uracil transport in via proton symport, periplasmatic
   H+ [periplasm] + uracil [periplasm] => H+ [cytosol] + uracil [cytosol]

1124. Uridine diffusion extracellular to periplasm
   Uridine [extracellular space] <=> Uridine [periplasm]

1125. Uridine Transport in via Proton Symport Reversible, periplasmatic
   H+ [periplasm] + Uridine [periplasm] <=> H+ [cytosol] + Uridine [cytosol]

1126. Uridine Transport in via Sodium Symport, periplasmatic
   Sodium [periplasm] + Uridine [periplasm] => Sodium [cytosol] + Uridine [cytosol]

1127. L-valine diffusion extracellular to periplasm
   L-valine [extracellular space] <=> L-valine [periplasm]

1128. L-valine transport via ABC system, periplasmatic
   ATP [cytosol] + H2O [cytosol] + L-valine [periplasm] => ADP [cytosol] + H+ [cytosol] + phosphate [cytosol] + L-valine [cytosol]

1129. L-valine reversible transport via proton symport, periplasmatic
   H+ [periplasm] + L-valine [periplasm] <=> H+ [cytosol] + L-valine [cytosol]

1130. Xanthine diffusion extracellular to periplasm
   Xanthine [extracellular space] <=> Xanthine [periplasm]

1131. xanthine transport in via proton symport, periplasmatic
   H+ [periplasm] + Xanthine [periplasm] => H+ [cytosol] + Xanthine [cytosol]

1132. aldehydo-D-xylose diffusion extracellular to periplasm
   aldehydo-D-xylose [extracellular space] <=> aldehydo-D-xylose [periplasm]

1133. D-xylose transport via ABC system, periplasmatic
   ATP [cytosol] + H2O [cytosol] + aldehydo-D-xylose [periplasm] => ADP [cytosol] + H+ [cytosol] + phosphate [cytosol] + aldehydo-D-xylose [cytosol]

1134. D-Xylose Reversible Transport, periplasmatic
   aldehydo-D-xylose [periplasm] <=> aldehydo-D-xylose [cytosol]

1135. Zinc diffusion extracellular to periplasm
   Zinc [extracellular space] <=> Zinc [periplasm]

1136. zinc transport via ABC system, periplasmatic, EC 3.6.3.5
   ATP [cytosol] + H2O [cytosol] + Zinc [periplasm] => ADP [cytosol] + H+ [cytosol] + phosphate [cytosol] + Zinc [cytosol]